Acidaminococcus fermentans DSM 20731 (complicatedZ/CGP): Reactions with no subsystem (part 4 of 10)
Organism: Acidaminococcus fermentans DSM 20731
1006 reactions and 375 genes.

reaction | equation | compartment | EC | gene rule | PMID
biomass148 | 0.0079397 10-Formyltetrahydrofolate + 0.0079397 2-Demethylmenaquinone 8 + 0.0079397 5-Methyltetrahydrofolate + 0.0079397 acyl carrier protein + 0.0018061 Peptidoglycan polymer (n subunits) + 0.0079397 Adenosylcobalamin + 0.0018061 Anteisoheptadecanoyllipoteichoic acid (n=24), linked, unsubstituted + 0.0018061 Anteisoheptadecanoyllipoteichoic acid (n=24), linked, N-acetyl-D-glucosamine + 0.0018061 Anteisoheptadecanoyllipoteichoic acid (n=24), linked, D-alanine substituted + 0.0018061 Anteisoheptadecanoyllipoteichoic acid (n=24), linked, glucose substituted + 0.26756 L-alanine + 0.0079397 S-Adenosyl-L-methionine + 0.1934 L-arginine + 0.14833 L-asparagine + 0.14833 L-aspartate + 41.2914 ATP + 0.0079397 calcium(2+) + 0.0079397 Chloride + 0.0085871 cardiolipin (tetraoctadecanoyl, n-C18:0) + 0.0085871 cardiolipin (14-methyl-hexadecanoyl, anteiso-C17) + 0.0085871 cardiolipin (15-methyl-hexadecanoyl, iso-C17) + 0.0079397 CoA + 0.0079397 Co2+ + 0.026124 CTP + 0.0079397 Cu2+ + 0.056954 L-cysteine + 0.015732 dATP + 0.011143 dCTP + 0.011143 dGTP + DNA replication + 0.015732 dTTP + 0.0079397 FAD + 0.0079397 Fe2+ + 0.0079397 Fe3+ + 0.26101 L-glutamine + 0.26101 L-glutamate + 0.40933 Glycine + 0.0018061 glycerol teichoic acid (n=45), linked, unsubstituted + 0.0018061 glycerol teichoic acid (n=45), linked, D-ala substituted + 0.0018061 glycerol teichoic acid (n=45), linked, glucose substituted + 0.0079397 Reduced glutathione + 0.042403 GTP + 41.257 H+ + 0.081948 L-histidine + 0.0018061 Isoheptadecanoyllipoteichoic acid (n=24), linked, unsubstituted + 0.0018061 Isoheptadecanoyllipoteichoic acid (n=24), linked, N-acetyl-D-glucosamine + 0.0018061 Isoheptadecanoyllipoteichoic acid (n=24), linked, D-alanine substituted + 0.0018061 Isoheptadecanoyllipoteichoic acid (n=24), linked, glucose substituted + 0.27043 L-isoleucine + 0.0079397 potassium + 0.34746 L-leucine + 0.3237 L-lysine + 0.1135 L-methionine + 0.0079397 magnesium + 0.0079397 Mn2+ + 0.0079397 Menaquinone 8 + 0.0079397 NAD+ + 0.0079397 NADP+ + 0.0085871 phosphatidylethanolamine (dioctadecanoyl, n-C18:0) + 0.0085871 Phosphatidylethanolamine (14-methyl-hexadecanoyl, anteiso-C17) + 0.0085871 Phosphatidylethanolamine (15-methyl-hexadecanoyl, iso-C17) + 0.0085871 Phosphatidylglycerol (dioctadecanoyl, n-C18:0) + 0.0085871 Phosphatidylglycerol (14-methyl-hexadecanoyl, anteiso-C17) + 0.0085871 Phosphatidylglycerol (15-methyl-hexadecanoyl, iso-C17) + 0.17619 L-phenylalanine + 0.0079397 Protoheme + 0.16103 L-proline + Protein biosynthesis + 0.0079397 Putrescine + 0.0079397 Pyridoxal 5-phosphate + 0.0079397 Ubiquinone-8 + 0.0079397 Riboflavin + RNA transcription + 0.21675 L-serine + 0.0079397 Siroheme + 0.0079397 sulfate + 0.0079397 Spermidine + 0.0018061 Stearoyllipoteichoic acid (n=24), linked, unsubstituted + 0.0018061 Stearoyllipoteichoic acid (n=24), linked, N-acetyl-D-glucosamine + 0.0018061 Stearoyllipoteichoic acid (n=24), linked, D-alanine substituted + 0.0018061 Stearoyllipoteichoic acid (n=24), linked, glucose substituted + 0.0018061 minor teichoic acid (acetylgalactosamine glucose phosphate, n=30) + 0.0079397 5,6,7,8-Tetrahydrofolate + 0.0079397 Thiamine diphosphate + 0.18684 L-threonine + 0.054496 L-tryptophan + 0.11104 L-tyrosine + 0.0018061 Undecaprenyl diphosphate + 0.028225 UTP + 0.30772 L-valine + 0.0079397 Zinc => 0.0072242 Peptidoglycan polymer (n-1 subunits) + 41.257 ADP + 0.0079397 apoprotein + Produced biomass + 0.0079397 Cobinamide + 0.0079397 5,6-Dimethylbenzimidazole + 45.354 H2O + 41.2491 phosphate + 0.1849 Diphosphate | cytosol | - | - | -
biomass118 | 0.0079397 10-Formyltetrahydrofolate + 0.0079397 2-Demethylmenaquinone 8 + 0.0079397 5-Methyltetrahydrofolate + 0.0079397 acyl carrier protein + 0.0018061 Peptidoglycan polymer (n subunits) + 0.0079397 Adenosylcobalamin + 0.0018061 Anteisoheptadecanoyllipoteichoic acid (n=24), linked, unsubstituted + 0.0018061 Anteisoheptadecanoyllipoteichoic acid (n=24), linked, N-acetyl-D-glucosamine + 0.0018061 Anteisoheptadecanoyllipoteichoic acid (n=24), linked, D-alanine substituted + 0.0018061 Anteisoheptadecanoyllipoteichoic acid (n=24), linked, glucose substituted + 0.26756 L-alanine + 0.0079397 S-Adenosyl-L-methionine + 0.1934 L-arginine + 0.14833 L-asparagine + 0.14833 L-aspartate + 41.2914 ATP + 0.0079397 calcium(2+) + 0.0079397 Chloride + 0.0085871 cardiolipin (tetraoctadecanoyl, n-C18:0) + 0.0085871 cardiolipin (14-methyl-hexadecanoyl, anteiso-C17) + 0.0085871 cardiolipin (15-methyl-hexadecanoyl, iso-C17) + 0.0079397 CoA + 0.0079397 Co2+ + 0.026124 CTP + 0.0079397 Cu2+ + 0.056954 L-cysteine + 0.016398 dATP + 0.010478 dCTP + 0.010478 dGTP + DNA replication + 0.016398 dTTP + 0.0079397 FAD + 0.0079397 Fe2+ + 0.0079397 Fe3+ + 0.26101 L-glutamine + 0.26101 L-glutamate + 0.40933 Glycine + 0.0018061 glycerol teichoic acid (n=45), linked, unsubstituted + 0.0018061 glycerol teichoic acid (n=45), linked, D-ala substituted + 0.0018061 glycerol teichoic acid (n=45), linked, glucose substituted + 0.0079397 Reduced glutathione + 0.042403 GTP + 41.257 H+ + 0.081948 L-histidine + 0.0018061 Isoheptadecanoyllipoteichoic acid (n=24), linked, unsubstituted + 0.0018061 Isoheptadecanoyllipoteichoic acid (n=24), linked, N-acetyl-D-glucosamine + 0.0018061 Isoheptadecanoyllipoteichoic acid (n=24), linked, D-alanine substituted + 0.0018061 Isoheptadecanoyllipoteichoic acid (n=24), linked, glucose substituted + 0.27043 L-isoleucine + 0.0079397 potassium + 0.34746 L-leucine + 0.3237 L-lysine + 0.1135 L-methionine + 0.0079397 magnesium + 0.0079397 Mn2+ + 0.0079397 Menaquinone 8 + 0.0079397 NAD+ + 0.0079397 NADP+ + 0.0085871 phosphatidylethanolamine (dioctadecanoyl, n-C18:0) + 0.0085871 Phosphatidylethanolamine (14-methyl-hexadecanoyl, anteiso-C17) + 0.0085871 Phosphatidylethanolamine (15-methyl-hexadecanoyl, iso-C17) + 0.0085871 Phosphatidylglycerol (dioctadecanoyl, n-C18:0) + 0.0085871 Phosphatidylglycerol (14-methyl-hexadecanoyl, anteiso-C17) + 0.0085871 Phosphatidylglycerol (15-methyl-hexadecanoyl, iso-C17) + 0.17619 L-phenylalanine + 0.0079397 Protoheme + 0.16103 L-proline + Protein biosynthesis + 0.0079397 Putrescine + 0.0079397 Pyridoxal 5-phosphate + 0.0079397 Ubiquinone-8 + 0.0079397 Riboflavin + RNA transcription + 0.21675 L-serine + 0.0079397 Siroheme + 0.0079397 sulfate + 0.0079397 Spermidine + 0.0018061 Stearoyllipoteichoic acid (n=24), linked, unsubstituted + 0.0018061 Stearoyllipoteichoic acid (n=24), linked, N-acetyl-D-glucosamine + 0.0018061 Stearoyllipoteichoic acid (n=24), linked, D-alanine substituted + 0.0018061 Stearoyllipoteichoic acid (n=24), linked, glucose substituted + 0.0018061 minor teichoic acid (acetylgalactosamine glucose phosphate, n=30) + 0.0079397 5,6,7,8-Tetrahydrofolate + 0.0079397 Thiamine diphosphate + 0.18684 L-threonine + 0.054496 L-tryptophan + 0.11104 L-tyrosine + 0.0018061 Undecaprenyl diphosphate + 0.028225 UTP + 0.30772 L-valine + 0.0079397 Zinc => 0.0072242 Peptidoglycan polymer (n-1 subunits) + 41.257 ADP + 0.0079397 apoprotein + Produced biomass + 0.0079397 Cobinamide + 0.0079397 5,6-Dimethylbenzimidazole + 45.354 H2O + 41.2491 phosphate + 0.1849 Diphosphate | cytosol | - | - | -
biomass375 | 0.0030965 10-Formyltetrahydrofolate + 0.0030965 2-Demethylmenaquinone 8 + 0.0030965 5-Methyltetrahydrofolate + 0.0030965 acyl carrier protein + 0.025011 Peptidoglycan polymer (n subunits) + 0.0030965 Adenosylcobalamin + 0.42793 L-alanine + 0.0030965 S-Adenosyl-L-methionine + 0.2467 L-arginine + 0.20083 L-asparagine + 0.20083 L-aspartate + 40.1102 ATP + 0.0030965 calcium(2+) + 0.0030965 Chloride + 0.010648 cardiolipin (tetraoctadecanoyl, n-C18:0) + 0.010648 cardiolipin (14-methyl-hexadecanoyl, anteiso-C17) + 0.010648 cardiolipin (15-methyl-hexadecanoyl, iso-C17) + 0.0030965 CoA + 0.0030965 Co2+ + 0.084104 CTP + 0.0030965 Cu2+ + 0.076146 L-cysteine + 0.014921 dATP + 0.017119 dCTP + 0.017119 dGTP + DNA replication + 0.014921 dTTP + 0.0030965 FAD + 0.0030965 Fe2+ + 0.0030965 Fe3+ + 0.21909 L-glutamine + 0.21909 L-glutamate + 0.50987 Glycine + 0.001806 glycerol teichoic acid (n=45), linked, unsubstituted + 0.001806 glycerol teichoic acid (n=45), linked, D-ala substituted + 0.001806 glycerol teichoic acid (n=45), linked, glucose substituted + 0.0030965 Reduced glutathione + 0.13541 GTP + 35.5403 H2O + 0.079264 L-histidine + 0.2418 L-isoleucine + 0.0030965 potassium + 0.37539 L-leucine + 0.28544 L-lysine + 0.1278 L-methionine + 0.0030965 magnesium + 0.0030965 Mn2+ + 0.0030965 Menaquinone 8 + 0.0030965 NAD+ + 0.0030965 NADP+ + 0.010648 phosphatidylethanolamine (dioctadecanoyl, n-C18:0) + 0.010648 Phosphatidylethanolamine (14-methyl-hexadecanoyl, anteiso-C17) + 0.010648 Phosphatidylethanolamine (15-methyl-hexadecanoyl, iso-C17) + 0.010648 Phosphatidylglycerol (dioctadecanoyl, n-C18:0) + 0.010648 Phosphatidylglycerol (14-methyl-hexadecanoyl, anteiso-C17) + 0.010648 Phosphatidylglycerol (15-methyl-hexadecanoyl, iso-C17) + 0.15452 L-phenylalanine + 0.0030965 Protoheme + 0.18435 L-proline + Protein biosynthesis + 0.0030965 Putrescine + 0.0030965 Pyridoxal 5-phosphate + 0.0030965 Ubiquinone-8 + 0.0030965 Riboflavin + RNA transcription + 0.17946 L-serine + 0.0030965 Siroheme + 0.0030965 sulfate + 0.0030965 Spermidine + 0.001885 minor teichoic acid (acetylgalactosamine glucose phosphate, n=30) + 0.0030965 5,6,7,8-Tetrahydrofolate + 0.0030965 Thiamine diphosphate + 0.21107 L-threonine + 0.047202 L-tryptophan + 0.12068 L-tyrosine + 0.025011 Undecaprenyl diphosphate + 0.090832 UTP + 0.35223 L-valine + 0.0030965 Zinc => 0.025011 Peptidoglycan polymer (n-1 subunits) + 40 ADP + 0.0030965 apoprotein + Produced biomass + 0.0030965 Cobinamide + 0.0030965 5,6-Dimethylbenzimidazole + 40 H+ + 39.9969 phosphate + 0.4846 Diphosphate | cytosol | - | - | -
Teichoic acid unsubstituted export | glycerol teichoic acid (n=45), linked, unsubstituted + Undecaprenyl phosphate => Peptidoglycan polymer (n-1 subunits) + Prenol-45n teichoic acid | cytosol | - | (g.210980.CDS.1426 or g.210980.CDS.673) and g.210980.CDS.220 | -
Polyglycerol-phosphate alpha-glucosyltransferase | Prenol-45n teichoic acid + 45 UDPglucose => 45 H+ + Prenol-45n teichoic acid-glucose substituted + 45 UDP | cytosol | - | DJ41_RS13010 or DJ41_RS13720 | -
Polyglycerol-phosphate alpha-glucosyltransferase | 45 H+ + Prenol-45n teichoic acid-glucose substituted + 45 UDP => Prenol-45n teichoic acid + 45 UDPglucose | cytosol | - | DJ41_RS13010 or DJ41_RS13720 | -
CDP-glycerol polyglycerophosphate glycerophosphotransferase | 45 CMP + 45 H+ + Prenol-45n teichoic acid => N-Acetyl-beta-D-mannosaminyl-1,4-N-acetyl-D- glucosaminyldiphosphoundecaprenol + 45 CDPglycerol | cytosol | - | - | -
CDP-glycerol polyglycerophosphate glycerophosphotransferase | N-Acetyl-beta-D-mannosaminyl-1,4-N-acetyl-D- glucosaminyldiphosphoundecaprenol + 45 CDPglycerol => 45 CMP + 45 H+ + Prenol-45n teichoic acid | cytosol | - | - | -
myristoyl-lipoteichoic acid synthesis (n=24), linked, unsubstituted | 24 CDPglycerol + Diglucosyl-1,2 dimyristoylglycerol => 24 CMP + 24 H+ + Myristoyllipoteichoic acid (n=24), linked, unsubstituted | cytosol | 2.7.8.12 | Bacillus_subtilis_B_1__.RAST.CDS.651 | -
Myristoyl-lipoteichoic acid synthesis n=24 linked glucose substituted | Myristoyllipoteichoic acid (n=24), linked, unsubstituted + 24 UDPglucose => 24 H+ + Myristoyllipoteichoic acid (n=24), linked, glucose substituted + 24 UDP | cytosol | - | DJ41_RS13010 or DJ41_RS13720 | -
Myristoyl-lipoteichoic acid synthesis n=24 linked glucose substituted | 24 H+ + Myristoyllipoteichoic acid (n=24), linked, glucose substituted + 24 UDP => Myristoyllipoteichoic acid (n=24), linked, unsubstituted + 24 UDPglucose | cytosol | - | DJ41_RS13010 or DJ41_RS13720 | -
myristoyl-lipoteichoic acid synthesis (n=24), linked, N-acetylglucosamine substituted | Myristoyllipoteichoic acid (n=24), linked, unsubstituted + 24 UDP-N-acetyl-alpha-D-glucosamine(2-) => 24 H+ + Myristoyllipoteichoic acid (n=24), linked, N-acetyl-D-glucosamine + 24 UDP | cytosol | 2.7.8.- | g.2555.peg.500 | -
myristoyl-lipoteichoic acid synthesis (n=24), linked, N-acetylglucosamine substituted | 24 H+ + Myristoyllipoteichoic acid (n=24), linked, N-acetyl-D-glucosamine + 24 UDP => Myristoyllipoteichoic acid (n=24), linked, unsubstituted + 24 UDP-N-acetyl-alpha-D-glucosamine(2-) | cytosol | 2.7.8.- | g.2555.peg.500 | -
myristoyl-lipoteichoic acid synthesis (n=24), linked, unsubstituted | 24 CMP + 24 H+ + Myristoyllipoteichoic acid (n=24), linked, unsubstituted => 24 CDPglycerol + Diglucosyl-1,2 dimyristoylglycerol | cytosol | 2.7.8.12 | Bacillus_subtilis_B_1__.RAST.CDS.651 | -
palmitoyl-lipoteichoic acid synthesis (n=24), linked, unsubstituted | 24 CDPglycerol + Diglucosyl-1,2 dipalmitoylglycerol => 24 CMP + 24 H+ + Palmitoyllipoteichoic acid (n=24), linked, unsubstituted | cytosol | 2.7.8.12 | Bacillus_subtilis_B_1__.RAST.CDS.651 | -
Palmitoyl-lipoteichoic acid synthesis n=24 linked glucose substituted | Palmitoyllipoteichoic acid (n=24), linked, unsubstituted + 24 UDPglucose => 24 H+ + Palmitoyllipoteichoic acid (n=24), linked, glucose substituted + 24 UDP | cytosol | - | DJ41_RS13010 or DJ41_RS13720 | -
Palmitoyl-lipoteichoic acid synthesis n=24 linked glucose substituted | 24 H+ + Palmitoyllipoteichoic acid (n=24), linked, glucose substituted + 24 UDP => Palmitoyllipoteichoic acid (n=24), linked, unsubstituted + 24 UDPglucose | cytosol | - | DJ41_RS13010 or DJ41_RS13720 | -
palmitoyl-lipoteichoic acid synthesis (n=24), linked, N-acetylglucosamine substituted | Palmitoyllipoteichoic acid (n=24), linked, unsubstituted + 24 UDP-N-acetyl-alpha-D-glucosamine(2-) => 24 H+ + Palmitoyllipoteichoic acid (n=24), linked, N-acetyl-D-glucosamine + 24 UDP | cytosol | 2.7.8.- | g.2555.peg.500 | -
palmitoyl-lipoteichoic acid synthesis (n=24), linked, N-acetylglucosamine substituted | 24 H+ + Palmitoyllipoteichoic acid (n=24), linked, N-acetyl-D-glucosamine + 24 UDP => Palmitoyllipoteichoic acid (n=24), linked, unsubstituted + 24 UDP-N-acetyl-alpha-D-glucosamine(2-) | cytosol | 2.7.8.- | g.2555.peg.500 | -
palmitoyl-lipoteichoic acid synthesis (n=24), linked, unsubstituted | 24 CMP + 24 H+ + Palmitoyllipoteichoic acid (n=24), linked, unsubstituted => 24 CDPglycerol + Diglucosyl-1,2 dipalmitoylglycerol | cytosol | 2.7.8.12 | Bacillus_subtilis_B_1__.RAST.CDS.651 | -
stearoyl-lipoteichoic acid synthesis (n=24), linked, unsubstituted | 24 CDPglycerol + Diglucosyl-1,2 distearoylglycerol => 24 CMP + 24 H+ + Stearoyllipoteichoic acid (n=24), linked, unsubstituted | cytosol | 2.7.8.12 | Bacillus_subtilis_B_1__.RAST.CDS.651 | -
Stearoyl-lipoteichoic acsd synthesis n=24 linked glucose substituted | Stearoyllipoteichoic acid (n=24), linked, unsubstituted + 24 UDPglucose => 24 H+ + Stearoyllipoteichoic acid (n=24), linked, glucose substituted + 24 UDP | cytosol | - | DJ41_RS13010 or DJ41_RS13720 | -
Stearoyl-lipoteichoic acsd synthesis n=24 linked glucose substituted | 24 H+ + Stearoyllipoteichoic acid (n=24), linked, glucose substituted + 24 UDP => Stearoyllipoteichoic acid (n=24), linked, unsubstituted + 24 UDPglucose | cytosol | - | DJ41_RS13010 or DJ41_RS13720 | -
stearoyl-lipoteichoic acid synthesis (n=24), linked, N-acetylglucosamine substituted | Stearoyllipoteichoic acid (n=24), linked, unsubstituted + 24 UDP-N-acetyl-alpha-D-glucosamine(2-) => 24 H+ + Stearoyllipoteichoic acid (n=24), linked, N-acetyl-D-glucosamine + 24 UDP | cytosol | 2.7.8.- | g.2555.peg.500 | -
stearoyl-lipoteichoic acid synthesis (n=24), linked, N-acetylglucosamine substituted | 24 H+ + Stearoyllipoteichoic acid (n=24), linked, N-acetyl-D-glucosamine + 24 UDP => Stearoyllipoteichoic acid (n=24), linked, unsubstituted + 24 UDP-N-acetyl-alpha-D-glucosamine(2-) | cytosol | 2.7.8.- | g.2555.peg.500 | -
stearoyl-lipoteichoic acid synthesis (n=24), linked, unsubstituted | 24 CMP + 24 H+ + Stearoyllipoteichoic acid (n=24), linked, unsubstituted => 24 CDPglycerol + Diglucosyl-1,2 distearoylglycerol | cytosol | 2.7.8.12 | Bacillus_subtilis_B_1__.RAST.CDS.651 | -
isohexadecanoyl-lipoteichoic acid synthesis (n=24), linked, unsubstituted | 24 CDPglycerol + Diglucosyl-1,2 diisohexadecanoylglycerol => 24 CMP + 24 H+ + Isohexadecanoyllipoteichoic acid (n=24), linked, unsubstituted | cytosol | 2.7.8.12 | Bacillus_subtilis_B_1__.RAST.CDS.651 | -
isohexadecanoyl-lipoteichoic acid synthesis (n=24), linked, N-acetylglucosamine substituted | Isohexadecanoyllipoteichoic acid (n=24), linked, unsubstituted + 24 UDP-N-acetyl-alpha-D-glucosamine(2-) => 24 H+ + Isohexadecanoyllipoteichoic acid (n=24), linked, N-acetyl-D-glucosamine + 24 UDP | cytosol | 2.7.8.- | g.2555.peg.500 | -
isohexadecanoyl-lipoteichoic acid synthesis (n=24), linked, N-acetylglucosamine substituted | 24 H+ + Isohexadecanoyllipoteichoic acid (n=24), linked, N-acetyl-D-glucosamine + 24 UDP => Isohexadecanoyllipoteichoic acid (n=24), linked, unsubstituted + 24 UDP-N-acetyl-alpha-D-glucosamine(2-) | cytosol | 2.7.8.- | g.2555.peg.500 | -
Isohexadecanoyl-lipoteichoic acid synthesis n=24 linked glucose substituted | Isohexadecanoyllipoteichoic acid (n=24), linked, unsubstituted + 24 UDPglucose => 24 H+ + Isohexadecanoyllipoteichoic acid (n=24), linked, glucose substituted + 24 UDP | cytosol | - | DJ41_RS13010 or DJ41_RS13720 | -
Isohexadecanoyl-lipoteichoic acid synthesis n=24 linked glucose substituted | 24 H+ + Isohexadecanoyllipoteichoic acid (n=24), linked, glucose substituted + 24 UDP => Isohexadecanoyllipoteichoic acid (n=24), linked, unsubstituted + 24 UDPglucose | cytosol | - | DJ41_RS13010 or DJ41_RS13720 | -
isohexadecanoyl-lipoteichoic acid synthesis (n=24), linked, unsubstituted | 24 CMP + 24 H+ + Isohexadecanoyllipoteichoic acid (n=24), linked, unsubstituted => 24 CDPglycerol + Diglucosyl-1,2 diisohexadecanoylglycerol | cytosol | 2.7.8.12 | Bacillus_subtilis_B_1__.RAST.CDS.651 | -
anteisopentadecanoyl-lipoteichoic acid synthesis (n=24), linked, unsubstituted | 24 CDPglycerol + Diglucosyl-1,2 dianteisopentadecanoylglycerol => Anteisopentadecanoyllipoteichoic acid (n=24), linked, unsubstituted + 24 CMP + 24 H+ | cytosol | 2.7.8.12 | Bacillus_subtilis_B_1__.RAST.CDS.651 | -
Anteisopentadecanoyl-lipoteichoic acid synthesis n=24 linked glucose substituted | Anteisopentadecanoyllipoteichoic acid (n=24), linked, unsubstituted + 24 UDPglucose => Anteisopentadecanoyllipoteichoic acid (n=24), linked, glucose substituted + 24 H+ + 24 UDP | cytosol | - | DJ41_RS13720 or DJ41_RS13010 | -
Anteisopentadecanoyl-lipoteichoic acid synthesis n=24 linked glucose substituted | Anteisopentadecanoyllipoteichoic acid (n=24), linked, glucose substituted + 24 H+ + 24 UDP => Anteisopentadecanoyllipoteichoic acid (n=24), linked, unsubstituted + 24 UDPglucose | cytosol | - | DJ41_RS13720 or DJ41_RS13010 | -
anteisopentadecanoyl-lipoteichoic acid synthesis (n=24), linked, N-acetylglucosamine substituted | Anteisopentadecanoyllipoteichoic acid (n=24), linked, unsubstituted + 24 UDP-N-acetyl-alpha-D-glucosamine(2-) => Anteisopentadecanoyllipoteichoic acid (n=24), linked, N-acetyl-D-glucosamine + 24 H+ + 24 UDP | cytosol | 2.7.8.- | g.2555.peg.500 | -
anteisopentadecanoyl-lipoteichoic acid synthesis (n=24), linked, N-acetylglucosamine substituted | Anteisopentadecanoyllipoteichoic acid (n=24), linked, N-acetyl-D-glucosamine + 24 H+ + 24 UDP => Anteisopentadecanoyllipoteichoic acid (n=24), linked, unsubstituted + 24 UDP-N-acetyl-alpha-D-glucosamine(2-) | cytosol | 2.7.8.- | g.2555.peg.500 | -
anteisopentadecanoyl-lipoteichoic acid synthesis (n=24), linked, unsubstituted | Anteisopentadecanoyllipoteichoic acid (n=24), linked, unsubstituted + 24 CMP + 24 H+ => 24 CDPglycerol + Diglucosyl-1,2 dianteisopentadecanoylglycerol | cytosol | 2.7.8.12 | Bacillus_subtilis_B_1__.RAST.CDS.651 | -
isopentadecanoyl-lipoteichoic acid synthesis (n=24), linked, unsubstituted | 24 CDPglycerol + Diglucosyl-1,2 diisopentadecanoylglycerol => 24 CMP + 24 H+ + Isopentadecanoyllipoteichoic acid (n=24), linked, unsubstituted | cytosol | 2.7.8.12 | Bacillus_subtilis_B_1__.RAST.CDS.651 | -
isopentadecanoyl-lipoteichoic acid synthesis (n=24), linked, N-acetylglucosamine substituted | Isopentadecanoyllipoteichoic acid (n=24), linked, unsubstituted + 24 UDP-N-acetyl-alpha-D-glucosamine(2-) => 24 H+ + Isopentadecanoyllipoteichoic acid (n=24), linked, N-acetyl-D-glucosamine + 24 UDP | cytosol | 2.7.8.- | g.2555.peg.500 | -
isopentadecanoyl-lipoteichoic acid synthesis (n=24), linked, N-acetylglucosamine substituted | 24 H+ + Isopentadecanoyllipoteichoic acid (n=24), linked, N-acetyl-D-glucosamine + 24 UDP => Isopentadecanoyllipoteichoic acid (n=24), linked, unsubstituted + 24 UDP-N-acetyl-alpha-D-glucosamine(2-) | cytosol | 2.7.8.- | g.2555.peg.500 | -
Isopentadecanoyl-lipoteichoic acid synthesis n=24 linked glucose substituted | Isopentadecanoyllipoteichoic acid (n=24), linked, unsubstituted + 24 UDPglucose => 24 H+ + Isopentadecanoyllipoteichoic acid (n=24), linked, glucose substituted + 24 UDP | cytosol | - | DJ41_RS13720 or DJ41_RS13010 | -
Isopentadecanoyl-lipoteichoic acid synthesis n=24 linked glucose substituted | 24 H+ + Isopentadecanoyllipoteichoic acid (n=24), linked, glucose substituted + 24 UDP => Isopentadecanoyllipoteichoic acid (n=24), linked, unsubstituted + 24 UDPglucose | cytosol | - | DJ41_RS13720 or DJ41_RS13010 | -
isopentadecanoyl-lipoteichoic acid synthesis (n=24), linked, unsubstituted | 24 CMP + 24 H+ + Isopentadecanoyllipoteichoic acid (n=24), linked, unsubstituted => 24 CDPglycerol + Diglucosyl-1,2 diisopentadecanoylglycerol | cytosol | 2.7.8.12 | Bacillus_subtilis_B_1__.RAST.CDS.651 | -
anteisoheptadecanoyl-lipoteichoic acid synthesis (n=24), linked, unsubstituted | 24 CDPglycerol + Diglucosyl-1,2 dianteisoheptadecanoylglycerol => Anteisoheptadecanoyllipoteichoic acid (n=24), linked, unsubstituted + 24 CMP + 24 H+ | cytosol | 2.7.8.12 | Bacillus_subtilis_B_1__.RAST.CDS.651 | -
anteisoheptadecanoyl-lipoteichoic acid synthesis (n=24), linked, N-acetylglucosamine substituted | Anteisoheptadecanoyllipoteichoic acid (n=24), linked, unsubstituted + 24 UDP-N-acetyl-alpha-D-glucosamine(2-) => Anteisoheptadecanoyllipoteichoic acid (n=24), linked, N-acetyl-D-glucosamine + 24 H+ + 24 UDP | cytosol | 2.7.8.- | g.2555.peg.500 | -
anteisoheptadecanoyl-lipoteichoic acid synthesis (n=24), linked, N-acetylglucosamine substituted | Anteisoheptadecanoyllipoteichoic acid (n=24), linked, N-acetyl-D-glucosamine + 24 H+ + 24 UDP => Anteisoheptadecanoyllipoteichoic acid (n=24), linked, unsubstituted + 24 UDP-N-acetyl-alpha-D-glucosamine(2-) | cytosol | 2.7.8.- | g.2555.peg.500 | -
Anteisoheptadecanoyl-lipoteichoic acid synthesis n=24 linked glucose substituted | Anteisoheptadecanoyllipoteichoic acid (n=24), linked, unsubstituted + 24 UDPglucose => Anteisoheptadecanoyllipoteichoic acid (n=24), linked, glucose substituted + 24 H+ + 24 UDP | cytosol | - | DJ41_RS13720 or DJ41_RS13010 | -
Anteisoheptadecanoyl-lipoteichoic acid synthesis n=24 linked glucose substituted | Anteisoheptadecanoyllipoteichoic acid (n=24), linked, glucose substituted + 24 H+ + 24 UDP => Anteisoheptadecanoyllipoteichoic acid (n=24), linked, unsubstituted + 24 UDPglucose | cytosol | - | DJ41_RS13720 or DJ41_RS13010 | -
anteisoheptadecanoyl-lipoteichoic acid synthesis (n=24), linked, unsubstituted | Anteisoheptadecanoyllipoteichoic acid (n=24), linked, unsubstituted + 24 CMP + 24 H+ => 24 CDPglycerol + Diglucosyl-1,2 dianteisoheptadecanoylglycerol | cytosol | 2.7.8.12 | Bacillus_subtilis_B_1__.RAST.CDS.651 | -
isoheptadecanoyl-lipoteichoic acid synthesis (n=24), linked, unsubstituted | 24 CDPglycerol + Diglucosyl-1,2 diisoheptadecanoylglycerol => 24 CMP + 24 H+ + Isoheptadecanoyllipoteichoic acid (n=24), linked, unsubstituted | cytosol | 2.7.8.12 | Bacillus_subtilis_B_1__.RAST.CDS.651 | -
isoheptadecanoyl-lipoteichoic acid synthesis (n=24), linked, N-acetylglucosamine substituted | Isoheptadecanoyllipoteichoic acid (n=24), linked, unsubstituted + 24 UDP-N-acetyl-alpha-D-glucosamine(2-) => 24 H+ + Isoheptadecanoyllipoteichoic acid (n=24), linked, N-acetyl-D-glucosamine + 24 UDP | cytosol | 2.7.8.- | g.2555.peg.500 | -
isoheptadecanoyl-lipoteichoic acid synthesis (n=24), linked, N-acetylglucosamine substituted | 24 H+ + Isoheptadecanoyllipoteichoic acid (n=24), linked, N-acetyl-D-glucosamine + 24 UDP => Isoheptadecanoyllipoteichoic acid (n=24), linked, unsubstituted + 24 UDP-N-acetyl-alpha-D-glucosamine(2-) | cytosol | 2.7.8.- | g.2555.peg.500 | -
Isoheptadecanoyl-lipoteichoic acid synthesis n=24 linked glucose substituted | Isoheptadecanoyllipoteichoic acid (n=24), linked, unsubstituted + 24 UDPglucose => 24 H+ + Isoheptadecanoyllipoteichoic acid (n=24), linked, glucose substituted + 24 UDP | cytosol | - | DJ41_RS13010 or DJ41_RS13720 | -
Isoheptadecanoyl-lipoteichoic acid synthesis n=24 linked glucose substituted | 24 H+ + Isoheptadecanoyllipoteichoic acid (n=24), linked, glucose substituted + 24 UDP => Isoheptadecanoyllipoteichoic acid (n=24), linked, unsubstituted + 24 UDPglucose | cytosol | - | DJ41_RS13010 or DJ41_RS13720 | -
isoheptadecanoyl-lipoteichoic acid synthesis (n=24), linked, unsubstituted | 24 CMP + 24 H+ + Isoheptadecanoyllipoteichoic acid (n=24), linked, unsubstituted => 24 CDPglycerol + Diglucosyl-1,2 diisoheptadecanoylglycerol | cytosol | 2.7.8.12 | Bacillus_subtilis_B_1__.RAST.CDS.651 | -
isotetradecanoyl-lipoteichoic acid synthesis (n=24), linked, unsubstituted | 24 CDPglycerol + Diglucosyl-1,2 diisotetradecanoylglycerol => 24 CMP + 24 H+ + Isotetradecanoyllipoteichoic acid (n=24), linked, unsubstituted | cytosol | 2.7.8.12 | Bacillus_subtilis_B_1__.RAST.CDS.651 | -
isotetradecanoyl-lipoteichoic acid synthesis (n=24), linked, N-acetylglucosamine substituted | Isotetradecanoyllipoteichoic acid (n=24), linked, unsubstituted + 24 UDP-N-acetyl-alpha-D-glucosamine(2-) => 24 H+ + Isotetradecanoyllipoteichoic acid (n=24), linked, N-acetyl-D-glucosamine + 24 UDP | cytosol | 2.7.8.- | g.2555.peg.500 | -
isotetradecanoyl-lipoteichoic acid synthesis (n=24), linked, N-acetylglucosamine substituted | 24 H+ + Isotetradecanoyllipoteichoic acid (n=24), linked, N-acetyl-D-glucosamine + 24 UDP => Isotetradecanoyllipoteichoic acid (n=24), linked, unsubstituted + 24 UDP-N-acetyl-alpha-D-glucosamine(2-) | cytosol | 2.7.8.- | g.2555.peg.500 | -
Isotetradecanoyl-lipoteichoic acid synthesis n=24 linked glucose substituted | Isotetradecanoyllipoteichoic acid (n=24), linked, unsubstituted + 24 UDPglucose => 24 H+ + Isotetradecanoyllipoteichoic acid (n=24), linked, glucose substituted + 24 UDP | cytosol | - | DJ41_RS13720 or DJ41_RS13010 | -
Isotetradecanoyl-lipoteichoic acid synthesis n=24 linked glucose substituted | 24 H+ + Isotetradecanoyllipoteichoic acid (n=24), linked, glucose substituted + 24 UDP => Isotetradecanoyllipoteichoic acid (n=24), linked, unsubstituted + 24 UDPglucose | cytosol | - | DJ41_RS13720 or DJ41_RS13010 | -
isotetradecanoyl-lipoteichoic acid synthesis (n=24), linked, unsubstituted | 24 CMP + 24 H+ + Isotetradecanoyllipoteichoic acid (n=24), linked, unsubstituted => 24 CDPglycerol + Diglucosyl-1,2 diisotetradecanoylglycerol | cytosol | 2.7.8.12 | Bacillus_subtilis_B_1__.RAST.CDS.651 | -
isotetradecanoyl-UDP-glucosyltransferase (diglucosyl) | Diglucosyl-1,2 diisotetradecanoylglycerol + H+ + UDP => Monoglucosyl-1,2 diisotetradecanoylglycerol + UDPglucose | cytosol | - | Bacillus_subtilis_B_1__.RAST.CDS.2958 | -
isotetradecanoyl-UDP-glucosyltransferase (diglucosyl) | Monoglucosyl-1,2 diisotetradecanoylglycerol + UDPglucose => Diglucosyl-1,2 diisotetradecanoylglycerol + H+ + UDP | cytosol | - | Bacillus_subtilis_B_1__.RAST.CDS.2958 | -
isotetradecanoyl-UDP-glucosyltransferase (monoglucosyl) | H+ + Monoglucosyl-1,2 diisotetradecanoylglycerol + UDP => 1,2-Diisotetradecanoyl-sn-glycerol + UDPglucose | cytosol | - | Bacillus_subtilis_B_1__.RAST.CDS.2958 | -
isotetradecanoyl-UDP-glucosyltransferase (monoglucosyl) | 1,2-Diisotetradecanoyl-sn-glycerol + UDPglucose => H+ + Monoglucosyl-1,2 diisotetradecanoylglycerol + UDP | cytosol | - | Bacillus_subtilis_B_1__.RAST.CDS.2958 | -
isoheptadecanoyl-UDP-glucosyltransferase (diglucosyl) | Monoglucosyl-1,2 diisoheptadecanoylglycerol + UDPglucose => Diglucosyl-1,2 diisoheptadecanoylglycerol + H+ + UDP | cytosol | - | Bacillus_subtilis_B_1__.RAST.CDS.2958 | -
isoheptadecanoyl-UDP-glucosyltransferase (diglucosyl) | Diglucosyl-1,2 diisoheptadecanoylglycerol + H+ + UDP => Monoglucosyl-1,2 diisoheptadecanoylglycerol + UDPglucose | cytosol | - | Bacillus_subtilis_B_1__.RAST.CDS.2958 | -
isoheptadecanoyl-UDP-glucosyltransferase (monoglucosyl) | H+ + Monoglucosyl-1,2 diisoheptadecanoylglycerol + UDP => 1,2-Diisoheptadecanoyl-sn-glycerol + UDPglucose | cytosol | - | Bacillus_subtilis_B_1__.RAST.CDS.2958 | -
isoheptadecanoyl-UDP-glucosyltransferase (monoglucosyl) | 1,2-Diisoheptadecanoyl-sn-glycerol + UDPglucose => H+ + Monoglucosyl-1,2 diisoheptadecanoylglycerol + UDP | cytosol | - | Bacillus_subtilis_B_1__.RAST.CDS.2958 | -
isopentadecanoyl-UDP-glucosyltransferase (diglucosyl) | Monoglucosyl-1,2 diisopentadecanoylglycerol + UDPglucose => Diglucosyl-1,2 diisopentadecanoylglycerol + H+ + UDP | cytosol | - | Bacillus_subtilis_B_1__.RAST.CDS.2958 | -
isopentadecanoyl-UDP-glucosyltransferase (diglucosyl) | Diglucosyl-1,2 diisopentadecanoylglycerol + H+ + UDP => Monoglucosyl-1,2 diisopentadecanoylglycerol + UDPglucose | cytosol | - | Bacillus_subtilis_B_1__.RAST.CDS.2958 | -
isopentadecanoyl-UDP-glucosyltransferase (monoglucosyl) | H+ + Monoglucosyl-1,2 diisopentadecanoylglycerol + UDP => 1,2-Diisopentadecanoyl-sn-glycerol + UDPglucose | cytosol | - | Bacillus_subtilis_B_1__.RAST.CDS.2958 | -
isopentadecanoyl-UDP-glucosyltransferase (monoglucosyl) | 1,2-Diisopentadecanoyl-sn-glycerol + UDPglucose => H+ + Monoglucosyl-1,2 diisopentadecanoylglycerol + UDP | cytosol | - | Bacillus_subtilis_B_1__.RAST.CDS.2958 | -
isohexadecanoyl-UDP-glucosyltransferase (diglucosyl) | Monoglucosyl-1,2 diisohexadecanoylglycerol + UDPglucose => Diglucosyl-1,2 diisohexadecanoylglycerol + H+ + UDP | cytosol | - | Bacillus_subtilis_B_1__.RAST.CDS.2958 | -
isohexadecanoyl-UDP-glucosyltransferase (diglucosyl) | Diglucosyl-1,2 diisohexadecanoylglycerol + H+ + UDP => Monoglucosyl-1,2 diisohexadecanoylglycerol + UDPglucose | cytosol | - | Bacillus_subtilis_B_1__.RAST.CDS.2958 | -
isohexadecanoyl-UDP-glucosyltransferase (monoglucosyl) | H+ + Monoglucosyl-1,2 diisohexadecanoylglycerol + UDP => 1,2-Diisohexadecanoyl-sn-glycerol + UDPglucose | cytosol | - | Bacillus_subtilis_B_1__.RAST.CDS.2958 | -
isohexadecanoyl-UDP-glucosyltransferase (monoglucosyl) | 1,2-Diisohexadecanoyl-sn-glycerol + UDPglucose => H+ + Monoglucosyl-1,2 diisohexadecanoylglycerol + UDP | cytosol | - | Bacillus_subtilis_B_1__.RAST.CDS.2958 | -
TECA4S | H2O + 30 UDP-N-acetyl-D-galactosamine(2-) + 30 UDPglucose => minor teichoic acid (acetylgalactosamine glucose phosphate, n=30) + 30 UDP + 30 UMP | cytosol | - | - | -
biomass524 | 0.020024 acyl carrier protein + 0.016391 Peptidoglycan polymer (n subunits) + 0.31096 L-alanine + 0.020024 S-Adenosyl-L-methionine + 0.22477 L-arginine + 0.17239 L-asparagine + 0.17239 L-aspartate + 40.0531 ATP + 0.020024 calcium(2+) + 0.020024 Chloride + 0.020024 CoA + 0.020024 Co2+ + 0.040362 CTP + 0.020024 Cu2+ + 0.066193 L-cysteine + 0.0098522 dATP + 0.0098522 dCTP + 0.0098522 dGTP + DNA replication + 0.0098522 dTTP + 0.020024 FAD + 0.020024 Fe2+ + 0.020024 Fe3+ + 0.30335 L-glutamine + 0.30335 L-glutamate + 0.47573 Glycine + 0.065512 GTP + 35.2379 H2O + 0.095242 L-histidine + 0.3143 L-isoleucine + 0.020024 potassium + 0.40383 L-leucine + 0.37621 L-lysine + 0.13191 L-methionine + 0.020024 magnesium + 0.020024 Mn2+ + 0.020024 NAD+ + 0.020024 NADP+ + 0.20477 L-phenylalanine + 0.18715 L-proline + Protein biosynthesis + 0.020024 Pyridoxal 5-phosphate + 0.020024 Riboflavin + RNA transcription + 0.25191 L-serine + 0.020024 sulfate + 0.016391 minor teichoic acid (acetylgalactosamine glucose phosphate, n=30) + 0.21715 L-threonine + 0.063336 L-tryptophan + 0.12905 L-tyrosine + 0.016391 Undecaprenyl diphosphate + 0.001806 UDP-D-glucuronate + 0.043607 UTP + 0.35763 L-valine + 0.020024 Zinc => 0.016391 Peptidoglycan polymer (n-1 subunits) + 40 ADP + 0.020024 apoprotein + Produced biomass + 40 H+ + 39.98 phosphate + 0.16341 Diphosphate | cytosol | - | - | -
TECA4S | minor teichoic acid (acetylgalactosamine glucose phosphate, n=30) + 30 UDP + 30 UMP => H2O + 30 UDP-N-acetyl-D-galactosamine(2-) + 30 UDPglucose | cytosol | - | - | -
teichuronic acid n=45 unlinked GalNAc-GlcA repeated | 45 UDP-N-acetyl-D-galactosamine(2-) + 45 UDP-D-glucuronate => 45 H+ + teichuronic acid (GlcA + GalNac, 45 repeating unit) + 45 UDP + 45 UMP | cytosol | - | unknown genes and g.2555.peg.1374 and unknown genes | -
teichuronic acid n=45 unlinked GalNAc-GlcA repeated | 45 H+ + teichuronic acid (GlcA + GalNac, 45 repeating unit) + 45 UDP + 45 UMP => 45 UDP-N-acetyl-D-galactosamine(2-) + 45 UDP-D-glucuronate | cytosol | - | unknown genes and g.2555.peg.1374 and unknown genes | -
UMP Kinase (dCTP) | dCTP + UMP => dCDP + UDP | cytosol | - | - | -
UMP Kinase (dCTP) | dCDP + UDP => dCTP + UMP | cytosol | - | - | -
biomass345 | 0.0030965 10-Formyltetrahydrofolate + 0.0030965 2-Demethylmenaquinone 8 + 0.0030965 5-Methyltetrahydrofolate + 0.0030965 acyl carrier protein + 0.025011 Peptidoglycan polymer (n subunits) + 0.0030965 Adenosylcobalamin + 0.42793 L-alanine + 0.0030965 S-Adenosyl-L-methionine + 0.2467 L-arginine + 0.20083 L-asparagine + 0.20083 L-aspartate + 40.1102 ATP + 0.0030965 calcium(2+) + 0.0030965 Chloride + 0.010648 cardiolipin (tetraoctadecanoyl, n-C18:0) + 0.010648 cardiolipin (14-methyl-hexadecanoyl, anteiso-C17) + 0.010648 cardiolipin (15-methyl-hexadecanoyl, iso-C17) + 0.0030965 CoA + 0.0030965 Co2+ + 0.025011 core oligosaccharide lipid A + 0.084104 CTP + 0.0030965 Cu2+ + 0.076146 L-cysteine + 0.016021 dATP + 0.016021 dCTP + 0.016021 dGTP + DNA replication + 0.02504 dTDP-L-rhamnose + 0.016021 dTTP + 0.0030965 FAD + 0.0030965 Fe2+ + 0.0030965 Fe3+ + 0.21909 L-glutamine + 0.21909 L-glutamate + 0.50987 Glycine + 0.0030965 Reduced glutathione + 0.13541 GTP + 35.5403 H2O + 0.079264 L-histidine + 0.2418 L-isoleucine + 0.0030965 potassium + 0.02504 KDO(2)-lipid IV(A) with laurate + 0.37539 L-leucine + 0.28544 L-lysine + 0.1278 L-methionine + 0.0030965 magnesium + 0.0030965 Mn2+ + 0.0030965 Menaquinone 8 + 0.0030965 NAD+ + 0.0030965 NADP+ + 0.010648 phosphatidylethanolamine (dioctadecanoyl, n-C18:0) + 0.010648 Phosphatidylethanolamine (14-methyl-hexadecanoyl, anteiso-C17) + 0.010648 Phosphatidylethanolamine (15-methyl-hexadecanoyl, iso-C17) + 0.010648 Phosphatidylglycerol (dioctadecanoyl, n-C18:0) + 0.010648 Phosphatidylglycerol (14-methyl-hexadecanoyl, anteiso-C17) + 0.010648 Phosphatidylglycerol (15-methyl-hexadecanoyl, iso-C17) + 0.15452 L-phenylalanine + 0.0030965 Protoheme + 0.18435 L-proline + Protein biosynthesis + 0.0030965 Putrescine + 0.0030965 Pyridoxal 5-phosphate + 0.0030965 Ubiquinone-8 + 0.0030965 Riboflavin + RNA transcription + 0.17946 L-serine + 0.0030965 Siroheme + 0.0030965 sulfate + 0.0030965 Spermidine + 0.0030965 5,6,7,8-Tetrahydrofolate + 0.0030965 Thiamine diphosphate + 0.21107 L-threonine + 0.047202 L-tryptophan + 0.12068 L-tyrosine + 0.025011 Undecaprenyl diphosphate + 0.090832 UTP + 0.35223 L-valine + 0.0030965 Zinc => 0.025011 Peptidoglycan polymer (n-1 subunits) + 40 ADP + 0.0030965 apoprotein + Produced biomass + 0.0030965 Cobinamide + 0.0030965 5,6-Dimethylbenzimidazole + 40 H+ + 39.9969 phosphate + 0.4846 Diphosphate | cytosol | - | - | -
biomass419 | 0.0030965 10-Formyltetrahydrofolate + 0.0030965 2-Demethylmenaquinone 8 + 0.0030965 5-Methyltetrahydrofolate + 0.0030965 acyl carrier protein + 0.025011 Peptidoglycan polymer (n subunits) + 0.0030965 Adenosylcobalamin + 0.42793 L-alanine + 0.0030965 S-Adenosyl-L-methionine + 0.2467 L-arginine + 0.20083 L-asparagine + 0.20083 L-aspartate + 40.1102 ATP + 0.0030965 calcium(2+) + 0.0030965 Chloride + 0.010648 cardiolipin (tetraoctadecanoyl, n-C18:0) + 0.010648 cardiolipin (14-methyl-hexadecanoyl, anteiso-C17) + 0.010648 cardiolipin (15-methyl-hexadecanoyl, iso-C17) + 0.0030965 CoA + 0.0030965 Co2+ + 0.025011 core oligosaccharide lipid A + 0.084104 CTP + 0.0030965 Cu2+ + 0.076146 L-cysteine + 0.013506 dATP + 0.018533 dCTP + 0.018533 dGTP + DNA replication + 0.02504 dTDP-L-rhamnose + 0.013506 dTTP + 0.0030965 FAD + 0.0030965 Fe2+ + 0.0030965 Fe3+ + 0.21909 L-glutamine + 0.21909 L-glutamate + 0.50987 Glycine + 0.0030965 Reduced glutathione + 0.13541 GTP + 35.5403 H2O + 0.079264 L-histidine + 0.2418 L-isoleucine + 0.0030965 potassium + 0.02504 KDO(2)-lipid IV(A) with laurate + 0.37539 L-leucine + 0.28544 L-lysine + 0.1278 L-methionine + 0.0030965 magnesium + 0.0030965 Mn2+ + 0.0030965 Menaquinone 8 + 0.0030965 NAD+ + 0.0030965 NADP+ + 0.010648 phosphatidylethanolamine (dioctadecanoyl, n-C18:0) + 0.010648 Phosphatidylethanolamine (14-methyl-hexadecanoyl, anteiso-C17) + 0.010648 Phosphatidylethanolamine (15-methyl-hexadecanoyl, iso-C17) + 0.010648 Phosphatidylglycerol (dioctadecanoyl, n-C18:0) + 0.010648 Phosphatidylglycerol (14-methyl-hexadecanoyl, anteiso-C17) + 0.010648 Phosphatidylglycerol (15-methyl-hexadecanoyl, iso-C17) + 0.15452 L-phenylalanine + 0.0030965 Protoheme + 0.18435 L-proline + Protein biosynthesis + 0.0030965 Putrescine + 0.0030965 Pyridoxal 5-phosphate + 0.0030965 Ubiquinone-8 + 0.0030965 Riboflavin + RNA transcription + 0.17946 L-serine + 0.0030965 Siroheme + 0.0030965 sulfate + 0.0030965 Spermidine + 0.0030965 5,6,7,8-Tetrahydrofolate + 0.0030965 Thiamine diphosphate + 0.21107 L-threonine + 0.047202 L-tryptophan + 0.12068 L-tyrosine + 0.025011 Undecaprenyl diphosphate + 0.090832 UTP + 0.35223 L-valine + 0.0030965 Zinc => 0.025011 Peptidoglycan polymer (n-1 subunits) + 40 ADP + 0.0030965 apoprotein + Produced biomass + 0.0030965 Cobinamide + 0.0030965 5,6-Dimethylbenzimidazole + 40 H+ + 39.9969 phosphate + 0.4846 Diphosphate | cytosol | - | - | -